A KEGG organism pathway
Organism: Vibrio cholerae O1 IEC224 (Prokaryotes > Bacteria > other Gammaproteobacteria > Vibrio)
The steps and any description are KEGG's general ones. This genome's genes are matched to them by orthology.

[Reaction sequence 1]
Step 1: Acetyl-[acyl-carrier protein] + Malonyl-[acyl-carrier protein] => Acetoacetyl-[acp]. Acetyl-[acyl-carrier protein] + Malonyl-[acyl-carrier protein] <=> Acetoacetyl-[acp] + CO2 + Acyl-carrier protein (R04355, EC 2.3.1.179, 2.3.1.41). Catalysed by 3-oxoacyl-[acyl-carrier-protein] synthase I: O3Y_10180; 3-oxoacyl-[acyl-carrier-protein] synthase II: O3Y_09755.
Step 2: Acetoacetyl-[acp] <=> (3R)-3-Hydroxybutanoyl-[acyl-carrier protein]. (3R)-3-Hydroxybutanoyl-[acyl-carrier protein] + NADP+ <=> Acetoacetyl-[acp] + NADPH + H+ (R04533, EC 1.1.1.100). Catalysed by 3-oxoacyl-[acyl-carrier protein] reductase: fabG (O3Y_09765).
Step 3: (3R)-3-Hydroxybutanoyl-[acyl-carrier protein] <=> But-2-enoyl-[acyl-carrier protein]. (3R)-3-Hydroxybutanoyl-[acyl-carrier protein] <=> But-2-enoyl-[acyl-carrier protein] + H2O (R04428, EC 4.2.1.59). Catalysed by 3-hydroxyacyl-[acyl-carrier protein] dehydratase / trans-2-decenoyl-[acyl-carrier protein] isomerase: O3Y_06910; 3-hydroxyacyl-[acyl-carrier-protein] dehydratase: fabZ (O3Y_10820).
Step 4: But-2-enoyl-[acyl-carrier protein] <=> Butyryl-[acp]. Butyryl-[acp] + NAD+ <=> But-2-enoyl-[acyl-carrier protein] + NADH + H+ (R04429, EC 1.3.1.9). Catalysed by enoyl-[acyl-carrier protein] reductase / trans-2-enoyl-CoA reductase (NAD+): O3Y_08435, O3Y_17193.
Step 5: Butyryl-[acp] + Malonyl-[acyl-carrier protein] => 3-Oxohexanoyl-[acp]. Butyryl-[acp] + Malonyl-[acyl-carrier protein] <=> 3-Oxohexanoyl-[acp] + CO2 + Acyl-carrier protein (R04952, EC 2.3.1.179, 2.3.1.41). Catalysed by 3-oxoacyl-[acyl-carrier-protein] synthase I: O3Y_10180; 3-oxoacyl-[acyl-carrier-protein] synthase II: O3Y_09755.
Step 6: 3-Oxohexanoyl-[acp] <=> (3R)-3-Hydroxyhexanoyl-[acyl-carrier protein]. (3R)-3-Hydroxyhexanoyl-[acyl-carrier protein] + NADP+ <=> 3-Oxohexanoyl-[acp] + NADPH + H+ (R04953, EC 1.1.1.100). Catalysed by 3-oxoacyl-[acyl-carrier protein] reductase: fabG.
Step 7: (3R)-3-Hydroxyhexanoyl-[acyl-carrier protein] <=> trans-Hex-2-enoyl-[acp]. (3R)-3-Hydroxyhexanoyl-[acyl-carrier protein] <=> trans-Hex-2-enoyl-[acp] + H2O (R04954, EC 4.2.1.59). Catalysed by 3-hydroxyacyl-[acyl-carrier protein] dehydratase / trans-2-decenoyl-[acyl-carrier protein] isomerase: O3Y_06910; 3-hydroxyacyl-[acyl-carrier-protein] dehydratase: fabZ.
Step 8: trans-Hex-2-enoyl-[acp] <=> Hexanoyl-[acp]. Hexanoyl-[acp] + NAD+ <=> trans-Hex-2-enoyl-[acp] + NADH + H+ (R04955, EC 1.3.1.9). Catalysed by enoyl-[acyl-carrier protein] reductase / trans-2-enoyl-CoA reductase (NAD+): O3Y_08435, O3Y_17193.
Step 9: Hexanoyl-[acp] + Malonyl-[acyl-carrier protein] => 3-Oxooctanoyl-[acp]. Hexanoyl-[acp] + Malonyl-[acyl-carrier protein] <=> 3-Oxooctanoyl-[acp] + CO2 + Acyl-carrier protein (R04957, EC 2.3.1.179, 2.3.1.41). Catalysed by 3-oxoacyl-[acyl-carrier-protein] synthase I: O3Y_10180; 3-oxoacyl-[acyl-carrier-protein] synthase II: O3Y_09755.
Step 10: 3-Oxooctanoyl-[acp] <=> (3R)-3-Hydroxyoctanoyl-[acyl-carrier protein]. (3R)-3-Hydroxyoctanoyl-[acyl-carrier protein] + NADP+ <=> 3-Oxooctanoyl-[acp] + NADPH + H+ (R04536, EC 1.1.1.100). Catalysed by 3-oxoacyl-[acyl-carrier protein] reductase: fabG.
Step 11: (3R)-3-Hydroxyoctanoyl-[acyl-carrier protein] <=> trans-Oct-2-enoyl-[acp]. (3R)-3-Hydroxyoctanoyl-[acyl-carrier protein] <=> trans-Oct-2-enoyl-[acp] + H2O (R04537, EC 4.2.1.59). Catalysed by 3-hydroxyacyl-[acyl-carrier protein] dehydratase / trans-2-decenoyl-[acyl-carrier protein] isomerase: O3Y_06910; 3-hydroxyacyl-[acyl-carrier-protein] dehydratase: fabZ.
Step 12: trans-Oct-2-enoyl-[acp] <=> Octanoyl-[acp]. Octanoyl-[acp] + NAD+ <=> trans-Oct-2-enoyl-[acp] + NADH + H+ (R04958, EC 1.3.1.9). Catalysed by enoyl-[acyl-carrier protein] reductase / trans-2-enoyl-CoA reductase (NAD+): O3Y_08435, O3Y_17193.
Step 13: Octanoyl-[acp] + Malonyl-[acyl-carrier protein] => 3-Oxodecanoyl-[acp]. Octanoyl-[acp] + Malonyl-[acyl-carrier protein] <=> 3-Oxodecanoyl-[acp] + CO2 + Acyl-carrier protein (R04960, EC 2.3.1.179, 2.3.1.41). Catalysed by 3-oxoacyl-[acyl-carrier-protein] synthase I: O3Y_10180; 3-oxoacyl-[acyl-carrier-protein] synthase II: O3Y_09755.
Step 14: 3-Oxodecanoyl-[acp] <=> (3R)-3-Hydroxydecanoyl-[acyl-carrier protein]. (3R)-3-Hydroxydecanoyl-[acyl-carrier protein] + NADP+ <=> 3-Oxodecanoyl-[acp] + NADPH (R04534, EC 1.1.1.100). Catalysed by 3-oxoacyl-[acyl-carrier protein] reductase: fabG.
Step 15: (3R)-3-Hydroxydecanoyl-[acyl-carrier protein] <=> trans-Dec-2-enoyl-[acp]. (3R)-3-Hydroxydecanoyl-[acyl-carrier protein] <=> trans-Dec-2-enoyl-[acp] + H2O (R04535, EC 4.2.1.59). Catalysed by 3-hydroxyacyl-[acyl-carrier protein] dehydratase / trans-2-decenoyl-[acyl-carrier protein] isomerase: O3Y_06910; 3-hydroxyacyl-[acyl-carrier-protein] dehydratase: fabZ.
Step 16: trans-Dec-2-enoyl-[acp] <=> Decanoyl-[acp]. Decanoyl-[acp] + NAD+ <=> trans-Dec-2-enoyl-[acp] + NADH + H+ (R04961, EC 1.3.1.9). Catalysed by enoyl-[acyl-carrier protein] reductase / trans-2-enoyl-CoA reductase (NAD+): O3Y_08435, O3Y_17193.
Step 17: Decanoyl-[acp] + Malonyl-[acyl-carrier protein] => 3-Oxododecanoyl-[acp]. Decanoyl-[acp] + Malonyl-[acyl-carrier protein] <=> 3-Oxododecanoyl-[acp] + CO2 + Acyl-carrier protein (R04963, EC 2.3.1.179, 2.3.1.41). Catalysed by 3-oxoacyl-[acyl-carrier-protein] synthase I: O3Y_10180; 3-oxoacyl-[acyl-carrier-protein] synthase II: O3Y_09755.
Step 18: 3-Oxododecanoyl-[acp] <=> (3R)-3-Hydroxydodecanoyl-[acyl-carrier protein]. (3R)-3-Hydroxydodecanoyl-[acyl-carrier protein] + NADP+ <=> 3-Oxododecanoyl-[acp] + NADPH + H+ (R04964, EC 1.1.1.100). Catalysed by 3-oxoacyl-[acyl-carrier protein] reductase: fabG.
Step 19: (3R)-3-Hydroxydodecanoyl-[acyl-carrier protein] <=> trans-Dodec-2-enoyl-[acp]. (3R)-3-Hydroxydodecanoyl-[acyl-carrier protein] <=> trans-Dodec-2-enoyl-[acp] + H2O (R04965, EC 4.2.1.59). Catalysed by 3-hydroxyacyl-[acyl-carrier protein] dehydratase / trans-2-decenoyl-[acyl-carrier protein] isomerase: O3Y_06910; 3-hydroxyacyl-[acyl-carrier-protein] dehydratase: fabZ.
Step 20: trans-Dodec-2-enoyl-[acp] <=> Dodecanoyl-[acyl-carrier protein]. Dodecanoyl-[acyl-carrier protein] + NAD+ <=> trans-Dodec-2-enoyl-[acp] + NADH + H+ (R04724, EC 1.3.1.9). Catalysed by enoyl-[acyl-carrier protein] reductase / trans-2-enoyl-CoA reductase (NAD+): O3Y_08435, O3Y_17193.
Step 21: Dodecanoyl-[acyl-carrier protein] + Malonyl-[acyl-carrier protein] => 3-Oxotetradecanoyl-[acp]. Dodecanoyl-[acyl-carrier protein] + Malonyl-[acyl-carrier protein] <=> 3-Oxotetradecanoyl-[acp] + CO2 + Acyl-carrier protein (R04726, EC 2.3.1.179, 2.3.1.41). Catalysed by 3-oxoacyl-[acyl-carrier-protein] synthase I: O3Y_10180; 3-oxoacyl-[acyl-carrier-protein] synthase II: O3Y_09755.
Step 22: 3-Oxotetradecanoyl-[acp] <=> (3R)-3-Hydroxytetradecanoyl-[acyl-carrier protein]. (3R)-3-Hydroxytetradecanoyl-[acyl-carrier protein] + NADP+ <=> 3-Oxotetradecanoyl-[acp] + NADPH + H+ (R04566, EC 1.1.1.100). Catalysed by 3-oxoacyl-[acyl-carrier protein] reductase: fabG.
Step 23: (3R)-3-Hydroxytetradecanoyl-[acyl-carrier protein] <=> trans-Tetradec-2-enoyl-[acp]. (3R)-3-Hydroxytetradecanoyl-[acyl-carrier protein] <=> trans-Tetradec-2-enoyl-[acp] + H2O (R04568, EC 4.2.1.59). Catalysed by 3-hydroxyacyl-[acyl-carrier protein] dehydratase / trans-2-decenoyl-[acyl-carrier protein] isomerase: O3Y_06910; 3-hydroxyacyl-[acyl-carrier-protein] dehydratase: fabZ.
Step 24: trans-Tetradec-2-enoyl-[acp] <=> Tetradecanoyl-[acp]. Tetradecanoyl-[acp] + NAD+ <=> trans-Tetradec-2-enoyl-[acp] + NADH + H+ (R04966, EC 1.3.1.9). Catalysed by enoyl-[acyl-carrier protein] reductase / trans-2-enoyl-CoA reductase (NAD+): O3Y_08435, O3Y_17193.
Step 25: Tetradecanoyl-[acp] + Malonyl-[acyl-carrier protein] => 3-Oxohexadecanoyl-[acp]. Tetradecanoyl-[acp] + Malonyl-[acyl-carrier protein] <=> 3-Oxohexadecanoyl-[acp] + CO2 + Acyl-carrier protein (R04968, EC 2.3.1.179, 2.3.1.41). Catalysed by 3-oxoacyl-[acyl-carrier-protein] synthase I: O3Y_10180; 3-oxoacyl-[acyl-carrier-protein] synthase II: O3Y_09755.
Step 26: 3-Oxohexadecanoyl-[acp] <=> (3R)-3-Hydroxypalmitoyl-[acyl-carrier protein]. (3R)-3-Hydroxypalmitoyl-[acyl-carrier protein] + NADP+ <=> 3-Oxohexadecanoyl-[acp] + NADPH + H+ (R04543, EC 1.1.1.100). Catalysed by 3-oxoacyl-[acyl-carrier protein] reductase: fabG.
Step 27: (3R)-3-Hydroxypalmitoyl-[acyl-carrier protein] <=> trans-Hexadec-2-enoyl-[acp]. (3R)-3-Hydroxypalmitoyl-[acyl-carrier protein] <=> trans-Hexadec-2-enoyl-[acp] + H2O (R04544, EC 4.2.1.59). Catalysed by 3-hydroxyacyl-[acyl-carrier protein] dehydratase / trans-2-decenoyl-[acyl-carrier protein] isomerase: O3Y_06910; 3-hydroxyacyl-[acyl-carrier-protein] dehydratase: fabZ.
Step 28: trans-Hexadec-2-enoyl-[acp] <=> Hexadecanoyl-[acp]. Hexadecanoyl-[acp] + NAD+ <=> trans-Hexadec-2-enoyl-[acp] + NADH + H+ (R04969, EC 1.3.1.9). Catalysed by enoyl-[acyl-carrier protein] reductase / trans-2-enoyl-CoA reductase (NAD+): O3Y_08435, O3Y_17193.

[Reaction sequence 2 (genes listed for only part of it)]
Step 1: Acetyl-CoA <=> Malonyl-CoA. ATP + Acetyl-CoA + HCO3- <=> ADP + Orthophosphate + Malonyl-CoA (R00742, EC 6.4.1.2). Catalysed by acetyl-CoA carboxylase, biotin carboxylase subunit: O3Y_01370; acetyl-CoA carboxylase carboxyl transferase subunit alpha: O3Y_10795; acetyl-CoA carboxylase carboxyl transferase subunit beta: O3Y_04640; acetyl-CoA carboxylase biotin carboxyl carrier protein: O3Y_01375.
Step 2: Malonyl-CoA => Malonyl-[acyl-carrier protein]. Malonyl-CoA + Acyl-carrier protein <=> CoA + Malonyl-[acyl-carrier protein] (R01626, EC 2.3.1.39). Catalysed by [acyl-carrier-protein] S-malonyltransferase: O3Y_09770.
Step 3: From the substrate of step 1: Acetyl-CoA => Acetyl-[acyl-carrier protein]. Reaction R01624. No gene is listed for this step.
Step 4: Acetyl-[acyl-carrier protein] + Malonyl-[acyl-carrier protein] => Acetoacetyl-[acp]. Reaction R04355 (O3Y_10180, O3Y_09755), as in step 1 of reaction sequence 1.
  Alternative to steps 3-4: Acetyl-CoA + Malonyl-[acyl-carrier protein] => Acetoacetyl-[acp]. Acetyl-CoA + Malonyl-[acyl-carrier protein] <=> Acetoacetyl-[acp] + CoA + CO2 (R10707, EC 2.3.1.180). Catalysed by 3-oxoacyl-[acyl-carrier-protein] synthase III: O3Y_09775, O3Y_17043.

[Further reactions]
  Hexadecanoic acid => Palmitoyl-CoA. ATP + Hexadecanoic acid + CoA <=> AMP + Palmitoyl-CoA + Diphosphate (R01280, EC 6.2.1.3). Catalysed by long-chain-fatty-acid---CoA ligase: O3Y_09585, O3Y_11220, O3Y_11905.
  Acyl-[acyl-carrier protein] + Malonyl-[acyl-carrier protein] => 3-Oxoacyl-[acyl-carrier protein]. Acyl-[acyl-carrier protein] + Malonyl-[acyl-carrier protein] <=> 3-Oxoacyl-[acyl-carrier protein] + CO2 + Acyl-carrier protein (R02768, EC 2.3.1.179, 2.3.1.41). Catalysed by 3-oxoacyl-[acyl-carrier-protein] synthase I: O3Y_10180; 3-oxoacyl-[acyl-carrier-protein] synthase II: O3Y_09755.
  3-Oxoacyl-[acyl-carrier protein] <=> (3R)-3-Hydroxyacyl-[acyl-carrier protein]. (3R)-3-Hydroxyacyl-[acyl-carrier protein] + NADP+ <=> 3-Oxoacyl-[acyl-carrier protein] + NADPH + H+ (R02767, EC 1.1.1.100). Catalysed by 3-oxoacyl-[acyl-carrier protein] reductase: fabG.
  (3R)-3-Hydroxyacyl-[acyl-carrier protein] <=> trans-2,3-Dehydroacyl-[acyl-carrier protein]. (3R)-3-Hydroxyacyl-[acyl-carrier protein] <=> trans-2,3-Dehydroacyl-[acyl-carrier protein] + H2O (R10208, EC 4.2.1.59). Catalysed by 3-hydroxyacyl-[acyl-carrier protein] dehydratase / trans-2-decenoyl-[acyl-carrier protein] isomerase: O3Y_06910; 3-hydroxyacyl-[acyl-carrier-protein] dehydratase: fabZ.
  trans-2,3-Dehydroacyl-[acyl-carrier protein] <=> Acyl-[acyl-carrier protein]. Acyl-[acyl-carrier protein] + NAD+ <=> trans-2,3-Dehydroacyl-[acyl-carrier protein] + NADH + H+ (R01403, EC 1.3.1.9). Catalysed by enoyl-[acyl-carrier protein] reductase / trans-2-enoyl-CoA reductase (NAD+): O3Y_08435, O3Y_17193.
  Hexadecanoyl-[acp] + Malonyl-[acyl-carrier protein] => 3-Oxostearoyl-[acp]. Hexadecanoyl-[acp] + Malonyl-[acyl-carrier protein] <=> 3-Oxostearoyl-[acp] + Acyl-carrier protein + CO2 (R07762, EC 2.3.1.179, 2.3.1.41). Catalysed by 3-oxoacyl-[acyl-carrier-protein] synthase I: O3Y_10180; 3-oxoacyl-[acyl-carrier-protein] synthase II: O3Y_09755.
  3-Oxostearoyl-[acp] <=> (3R)-3-Hydroxyoctadecanoyl-[acyl-carrier protein]. 3-Oxostearoyl-[acp] + NADPH + H+ <=> (3R)-3-Hydroxyoctadecanoyl-[acyl-carrier protein] + NADP+ (R07763, EC 1.1.1.100). Catalysed by 3-oxoacyl-[acyl-carrier protein] reductase: fabG.
  (3R)-3-Hydroxyoctadecanoyl-[acyl-carrier protein] <=> (2E)-Octadecenoyl-[acp]. (3R)-3-Hydroxyoctadecanoyl-[acyl-carrier protein] <=> (2E)-Octadecenoyl-[acp] + H2O (R07764, EC 2.3.1.-, 4.2.1.-). Catalysed by 3-hydroxyacyl-[acyl-carrier-protein] dehydratase: fabZ.
  trans-Dec-2-enoyl-[acp] <=> cis-Dec-3-enoyl-[acp] (R07639, EC 5.3.3.14). Catalysed by 3-hydroxyacyl-[acyl-carrier protein] dehydratase / trans-2-decenoyl-[acyl-carrier protein] isomerase: O3Y_06910.
  Long-chain fatty acid => Long-chain acyl-CoA. ATP + Long-chain fatty acid + CoA <=> AMP + Diphosphate + Long-chain acyl-CoA (R00390, EC 6.2.1.3). Catalysed by long-chain-fatty-acid---CoA ligase: O3Y_09585, O3Y_11220, O3Y_11905.

[Other genes on the map]
  O3Y_01145: acyl carrier protein [K02078]
  acpP (O3Y_09760): acyl carrier protein [K02078]

The pathway described above: Fatty acid biosynthesis - Vibrio cholerae O1 IEC224
KEGG pathway vci00061
Class: Metabolism > Lipid metabolism

[Modules complete in this genome]
  beta-Oxidation, acyl-CoA synthesis (M00086)
  Fatty acid biosynthesis, initiation (M00082)
  Fatty acid biosynthesis, elongation (M00083)
